KBase model GCF_001941945.1: genome-scale metabolic model of Roseomonas gilardii

The model has 1355 reactions, 1224 metabolites and 1202 genes. Metabolites by compartment: cytosol 1102, extracellular space 122.
The model file names no subsystems; reactions are grouped by the subsystem or pathway that their identifiers have in BiGG, VMH, KEGG or MetaCyc, so a group may be only a fragment of its pathway.

Subsystems (reactions, genes):
- Reactions with no subsystem: 218, 258
- Exchange and demand reactions: 125, 0
- Glycerophospholipid metabolism: 98, 18
- Transport: 72, 156
- Purine metabolism: 52, 53
- Transport, Inner Membrane: 48, 131
- Pyrimidine metabolism: 42, 35
- Porphyrin and chlorophyll metabolism: 36, 30
- Fatty acid biosynthesis: 29, 42
- Arginine and proline metabolism: 23, 28
- Cysteine and methionine metabolism: 22, 25
- Glycine, serine and threonine metabolism: 22, 42
- Phenylalanine, tyrosine and tryptophan biosynthesis: 20, 23
- Glycolysis / Gluconeogenesis: 18, 34
- Fatty acid elongation: 18, 14
- Pentose phosphate pathway: 18, 26
- Lipopolysaccharide biosynthesis: 18, 10
- Glyoxylate and dicarboxylate metabolism: 17, 27
- Histidine metabolism: 16, 21
- Oxidative Phosphorylation: 15, 34
- Inorganic Ion Transport and Metabolism: 14, 31
- Alanine, aspartate and glutamate metabolism: 14, 29
- Folate biosynthesis: 13, 15
- Ubiquinone and other terpenoid-quinone biosynthesis: 13, 19
- Terpenoid backbone biosynthesis: 12, 6
- Nicotinate and nicotinamide metabolism: 12, 11
- Vitamin B6 metabolism: 11, 11
- Citrate cycle (TCA cycle): 11, 16
- Valine, leucine and isoleucine degradation: 11, 20
- Pantothenate and CoA biosynthesis: 11, 10
- Propanoate metabolism: 11, 10
- Pyruvate metabolism: 11, 18
- Lipopolysaccharide Biosynthesis / Recycling: 10, 0
- Benzoate degradation: 9, 14
- Starch and sucrose metabolism: 9, 9
- Pentose and glucuronate interconversions: 9, 12
- Riboflavin metabolism: 9, 7
- Amino sugar and nucleotide sugar metabolism: 9, 13
- Valine, leucine and isoleucine biosynthesis: 9, 10
- Lysine biosynthesis: 9, 10
- Fructose and mannose metabolism: 8, 9
- One carbon pool by folate: 8, 5
- Nitrogen metabolism: 8, 8
- Phenylalanine metabolism: 8, 9
- Galactose metabolism: 8, 12
- Peptidoglycan biosynthesis: 7, 5
- Streptomycin biosynthesis: 7, 14
- Fatty Acid Degradation: 7, 16
- Glutathione metabolism: 6, 16
- beta-Alanine metabolism: 5, 13
- Thiamine metabolism: 5, 4
- Inositol phosphate metabolism: 5, 6
- Cofactor and Prosthetic Group Biosynthesis: 5, 11
- Naphthalene degradation: 5, 4
- Ascorbate and aldarate metabolism: 5, 4
- Alternate Carbon Metabolism: 4, 4
- Glycerolipid metabolism: 4, 14
- Carotenoid biosynthesis: 3, 1
- Tyrosine metabolism: 3, 4
- D-Alanine metabolism: 3, 2
- Lysine degradation: 3, 5
- Butanoate metabolism: 3, 10
- Biotin metabolism: 3, 3
- Transport, extracellular: 3, 3
- Synthesis and degradation of ketone bodies: 3, 10
- Biosynthesis of siderophore group nonribosomal peptides: 2, 3
- glycerol-3-phosphate to cytochrome bo oxidase electron transfer: 2, 1
- Taurine and hypotaurine metabolism: 2, 2
- Transport, Vacuolar: 2, 1
- Methane metabolism: 2, 3
- catechol degradation to beta-ketoadipate: 2, 3
- Carbon fixation in photosynthetic organisms: 2, 5
- Transport, Outer Membrane Porin: 2, 4
- superpathway of chorismate metabolism: 2, 1
- Citric Acid Cycle: 2, 3
- Lipid A-core biosynthesis (E. coli K-12): 2, 2
- D-Glutamine and D-glutamate metabolism: 2, 2
- L-idonate degradation: 2, 1
- adenosylcobalamin biosynthesis II (aerobic): 2, 1
- aerobic respiration I (cytochrome c): 2, 4
- Sulfur metabolism: 2, 5
- long-chain fatty acid activation: 2, 7
- superpathway of (Kdo)2-lipid A biosynthesis: 1, 1
- (aminomethyl)phosphonate degradation: 1, 1
- Cysteine Metabolism: 1, 3
- Polycyclic aromatic hydrocarbon degradation: 1, 2
- Purine and Pyrimidine Biosynthesis: 1, 1
- Cyanoamino acid metabolism: 1, 8
- Vitamin B12 metabolism: 1, 1
- glycerol degradation I: 1, 1
- superpathway of phospholipid biosynthesis I (bacteria): 1, 2
- Peptidoglycan Metabolism: 1, 1
- Transport, periplasmatic: 1, 1
- Lipoic acid metabolism: 1, 1
- superoxide radicals degradation: 1, 2
- Dioxin degradation: 1, 2
- Oxidoreduction of electron transfer metabolites: 1, 16
- rubber biosynthesis: 1, 1
- Alanine and Aspartate Metabolism: 1, 10
- Lipids: 1, 1
- ATP biosynthesis: 1, 6
- superpathway of methylglyoxal degradation: 1, 1
- enterobacterial common antigen biosynthesis: 1, 1
- Selenocompound metabolism: 1, 1
- pyruvate fermentation to hexanol (engineered): 1, 1
- Phosphonate and phosphinate metabolism: 1, 2
- pyruvate to cytochrome bo oxidase electron transfer: 1, 1
- Methionine and cysteine metabolism: 1, 1
- Valine, leucine, and isoleucine metabolism: 1, 3
- Carbon fixation pathways in prokaryotes: 1, 3
- superpathway of cytosolic glycolysis (plants), pyruvate dehydrogenase and TCA cycle: 1, 3
- Channel-type facilitator: 1, 2
- Carbohydrates and related molecules: 1, 2
- trehalose biosynthesis I: 1, 1
- Inositol Metabolism: 1, 1
- Nucleotide Metabolism: 1, 1
- arsenic detoxification (mammals): 1, 2
- Aminobenzoate degradation: 1, 9
- superpathway of histidine, purine, and pyrimidine biosynthesis: 1, 1
- Respiration: 1, 2
- Tryptophan metabolism: 1, 1
- pentose phosphate pathway (oxidative branch) I: 1, 1
- Fatty acid activation: 1, 7
- L-leucine degradation I: 1, 0
- Teichoic acid biosynthesis: 1, 0
- Toluene degradation: 1, 0
- Fatty acid synthesis: 1, 0
- Threonine and Lysine Metabolism: 1, 0
- L-isoleucine degradation I: 1, 0
- L-lysine biosynthesis I: 1, 0

Biomass reaction GramNegativeBiomass auto biomass: 35.5403 H2O + 40.1102 ATP + 0.00309647 NAD + 0.00309647 NADP + 0.00309647 CoA + 0.00309647 FAD + 0.00309647 Pyridoxal phosphate + 0.00309647 S-Adenosyl-L-methionine + 0.219088 L-Glutamate + 0.00309647 Heme + 0.00309647 Mn2+ + 0.50987 Glycine + 0.00309647 Zn2+ + 0.427934 L-Alanine + 0.135407 GTP + 0.285438 L-Lysine + 0.200831 L-Aspartate + 0.00309647 GSH + 0.00309647 Sulfate + 0.246697 L-Arginine + 0.0841036 CTP + 0.219088 L-Glutamine + 0.179456 L-Serine + 0.00309647 TPP + 0.00309647 Cu2+ + 0.127801 L-Methionine + 0.0908319 UTP + 0.00309647 Ca2+ + 0.0472019 L-Tryptophan + 0.154519 L-Phenylalanine + 0.120677 L-Tyrosine + 0.0761465 L-Cysteine + 0.00309647 Tetrahydrofolate + 0.00309647 Cl- + 0.375389 L-Leucine + 0.00957837 dATP + 0.00309647 Putrescine + 0.0792636 L-Histidine + 0.184355 L-Proline + 0.200831 L-Asparagine + 0.00309647 Co2+ + 0.352233 L-Valine + 0.211073 L-Threonine + 0.00309647 Calomide + 0.00309647 10-Formyltetrahydrofolate + 0.00309647 K+ + 0.00309647 Riboflavin + 0.0224563 dGTP + 0.00309647 Mg + 0.00309647 Spermidine + 0.241799 L-Isoleucine + 0.00309647 5-Methyltetrahydrofolate + 0.0224563 dCTP + 0.00957837 TTP + 0.00309647 Siroheme + 0.0250106 Bactoprenyl diphosphate + 0.00309647 Fe2+ + 0.00309647 fe3 + 0.00309647 ACP + 0.00309647 2-Demethylmenaquinone 8 + 0.0250106 core oligosaccharide lipid A + 0.00309647 Menaquinone 8 + 0.010648 phosphatidylethanolamine dioctadecanoyl + 0.010648 Phosphatidylglycerol dioctadecanoyl + 0.00309647 Ubiquinone-8 + 0.0250106 Peptidoglycan polymer (n subunits) + 0.010648 Diisoheptadecanoylphosphatidylethanolamine + 0.010648 Dianteisoheptadecanoylphosphatidylethanolamine + 0.010648 Diisoheptadecanoylphosphatidylglycerol + 0.010648 Dianteisoheptadecanoylphosphatidylglycerol + 0.010648 Stearoylcardiolipin (B. subtilis) + 0.010648 Isoheptadecanoylcardiolipin (B. subtilis) + 0.010648 Anteisoheptadecanoylcardiolipin (B. subtilis) + Protein biosynthesis + DNA replication + RNA transcription => 40 ADP + 39.9969 Phosphate + 0.484587 PPi + 40 H+ + 0.00309647 Dimethylbenzimidazole + 0.00309647 Cobinamide + Biomass + 0.00309647 apo-ACP + 0.0250106 Peptidoglycan polymer (n-1 subunits)